AGORA2 Acinetobacter baumannii 48055: Fructose and mannose metabolism
Organism: Acinetobacter baumannii 48055
3 reactions and 4 genes.

reaction | equation | compartment | EC | gene rule | PMID
FBA2: D-Fructose 1-Phosphate D-Glyceraldehyde-3-Phosphate-Lyase | D-Fructose 1-phosphate <=> Dihydroxyacetone phosphate + D-Glyceraldehyde | cytosol | 4.1.2.13 | H670_RS0113685 | -
PMANM: Phosphomannomutase | D-Mannose 1-phosphate <=> D-Mannose 6-phosphate | cytosol | 5.4.2.8 | H670_RS0109230 or H670_RS0101050 | -
MAN6PI: Mannose-6-Phosphate Isomerase | D-Mannose 6-phosphate <=> D-Fructose 6-phosphate | cytosol | 5.3.1.8 | H670_RS0101390 | -

Genes: H670_RS0113685, H670_RS0101390, H670_RS0109230, H670_RS0101050